CNA_stoichiometric_model (klamt-lab/straindesign), a genome-scale metabolic model of an organism or community that the file does not name: subsystems with one or two reactions
The model file names no subsystems; reactions are grouped by the subsystem or pathway that their identifiers have in BiGG, VMH, KEGG or MetaCyc, so a group may be only a fragment of its pathway.

Biomass and maintenance functions
- 0.000223 10-Formyltetrahydrofolate [cytosol] + 2.6e-05 [2Fe-2S] iron-sulfur cluster [cytosol] + 0.000223 2-Octaprenyl-6-hydroxyphenol [cytosol] + 0.00026 [4Fe-4S] iron-sulfur cluster [cytosol] + 0.51369 L-Alanine [cytosol] + 0.000223 S-Adenosyl-L-methionine [cytosol] + 0.29579 L-Arginine [cytosol] + 0.24105 L-Asparagine [cytosol] + 0.24105 L-Aspartate [cytosol] + 54.1248 ATP [cytosol] + 0.000122 Bis-molybdopterin guanine dinucleotide [cytosol] + 2e-06 Biotin [cytosol] + 0.005205 Calcium [cytosol] + 0.005205 Chloride [cytosol] + 0.000576 Coenzyme_A [cytosol] + 2.5e-05 Co2+ [cytosol] + 0.13351 CTP [cytosol] + 0.000709 Cu2+ [cytosol] + 0.09158 L-Cysteine [cytosol] + 0.026166 DATP [cytosol] + 0.027017 DCTP [cytosol] + 0.027017 DGTP [cytosol] + 0.026166 DTTP [cytosol] + 0.000223 Flavin adenine dinucleotide oxidized [cytosol] + 0.006715 Fe2+ [cytosol] + 0.007808 Fe3+ [cytosol] + 0.26316 L-Glutamine [cytosol] + 0.26316 L-Glutamate [cytosol] + 0.61264 Glycine [cytosol] + 0.2151 GTP [cytosol] + 48.6015 H2O [cytosol] + 0.094738 L-Histidine [cytosol] + 0.29053 L-Isoleucine [cytosol] + 0.19519 Potassium [cytosol] + 0.45053 L-Leucine [cytosol] + 0.34316 L-Lysine [cytosol] + 0.15369 L-Methionine [cytosol] + 0.008675 Magnesium [cytosol] + 0.000223 5,10-Methylenetetrahydrofolate [cytosol] + 0.000691 Mn2+ [cytosol] + 7e-06 Molybdate [cytosol] + 0.001831 Nicotinamide adenine dinucleotide [cytosol] + 0.000447 Nicotinamide adenine dinucleotide phosphate [cytosol] + 0.013013 Ammonium [cytosol] + 0.000323 Nickel [cytosol] + 0.017868 Phosphatidylethanolamine (dihexadecanoyl, n-C16:0) [cytosol] + 0.054154 Phosphatidylethanolamine (dihexadec-9enoyl, n-C16:1) [cytosol] + 0.18527 L-Phenylalanine [cytosol] + 0.000223 Protoheme [cytosol] + 0.22106 L-Proline [cytosol] + 0.000223 Pyridoxal_5'-phosphate [cytosol] + 0.000223 Riboflavin [cytosol] + 0.21579 L-Serine [cytosol] + 0.000223 Siroheme [cytosol] + 0.004338 Sulfate [cytosol] + 0.000223 5,6,7,8-Tetrahydrofolate [cytosol] + 0.000223 Thiamine_diphosphate [cytosol] + 0.25369 L-Threonine [cytosol] + 0.056843 L-Tryptophan [cytosol] + 0.1379 L-Tyrosine [cytosol] + 5.5e-05 Undecaprenyl_diphosphate [cytosol] + 0.1441 UTP [cytosol] + 0.42316 L-Valine [cytosol] + 0.000341 Zinc [cytosol] + 0.019456 KDO(2)-lipid_IV(A) [extracellular space] + 0.013894 Two disacharide linked murein units, pentapeptide crosslinked tetrapeptide (A2pm->D-ala) (middle of chain) [periplasm] + 0.045946 Phosphatidylethanolamine (dihexadecanoyl, n-C16:0) [periplasm] + 0.02106 Phosphatidylethanolamine (dihexadec-9enoyl, n-C16:1) [periplasm] => 53.95 ADP [cytosol] + 53.95 H+ [cytosol] + 53.9457 Phosphate [cytosol] + 0.7739 Diphosphate [cytosol]. E. coli biomass objective function (iJO1366) - core - with 53.95 GAM estimate, no gene assigned.
- ATP + H2O => ADP + H+ + Phosphate in the cytosol. ATP maintenance requirement (EC 3.6.1.15, 3.6.1.3, 3.6.1.5), no gene assigned.

Nitrogen metabolism
- ATP + CO2 + Ammonium <=> ADP + Carbamoyl_phosphate + 2 H+ in the cytosol. Carbamate kinase (EC 2.7.2.2), encoded by yqeA or yahI or ybcF.

Iron uptake and metabolism
- 2 Flavodoxin semi oxidized + Nicotinamide adenine dinucleotide phosphate - reduced => 2 Flavodoxin_reduced + H+ + Nicotinamide adenine dinucleotide phosphate in the cytosol. Flavodoxin reductase (NADPH), encoded by (fpr and fldB) or (fpr and fldA).

Glutamate metabolism
- ATP + L-Glutamate + Ammonium => ADP + L-Glutamine + H+ + Phosphate in the cytosol. Glutamine synthetase (EC 6.3.1.2), encoded by puuA or glnA.
- L-Glutamate + H2O + Nicotinamide adenine dinucleotide phosphate <=> 2-Oxoglutarate + H+ + Nicotinamide adenine dinucleotide phosphate - reduced + Ammonium in the cytosol. Glutamate dehydrogenase (NADP) (EC 1.4.1.13, 1.4.1.3, 1.4.1.4), encoded by gdhA.

Glyoxylate Metabolism
- 2 Glyoxylate + H+ => 2-Hydroxy-3-oxopropanoate + CO2 in the cytosol. Glyoxalate carboligase (EC 4.1.1.47), encoded by gcl.
- ATP + (R)-Glycerate => 3-Phospho-D-glycerate + ADP + H+ in the cytosol. Glycerate kinase (EC 2.7.1.31), encoded by glxK.

Methylglyoxal Metabolism
- Dihydroxyacetone_phosphate => Methylglyoxal + Phosphate in the cytosol. Methylglyoxal synthase (EC 4.2.3.3), encoded by mgsA.
- H2O + Methylglyoxal => H+ + D-Lactate in the cytosol. Glyoxalase III (EC 4.2.1.130), no gene assigned.

Butanoate metabolism
- CO2 + H2O <=> H+ + Bicarbonate in the cytosol. HCO3 equilibration reaction (EC 4.2.1.1), encoded by cynT or can.

Murein Biosynthesis
- 2 Undecaprenyl-diphospho-N-acetylmuramoyl-(N-acetylglucosamine)-L-ala-D-glu-meso-2,6-diaminopimeloyl-D-ala-D-ala [cytosol] => 2 H+ [cytosol] + 2 Undecaprenyl_diphosphate [cytosol] + Two linked disacharide pentapeptide murein units (uncrosslinked, middle of chain) [periplasm]. Murein polymerizing transglycosylase, encoded by (pbpC and murJ) or (murJ and mrcB) or (murJ and mrcA).
- Two linked disacharide pentapeptide murein units (uncrosslinked, middle of chain) => D-Alanine + Two disacharide linked murein units, pentapeptide crosslinked tetrapeptide (A2pm->D-ala) (middle of chain) in the periplasm. Murein crosslinking transpeptidase 1A:(A2pm->D-ala), encoded by mrcA or mrcB or mrdA or ftsI.

Respiration
- ATP + Phosphate <=> ADP + Diphosphate in the cytosol. PPKr, encoded by ppk.

Sulfur metabolism
- 5 H+ + 3 Nicotinamide adenine dinucleotide phosphate - reduced + Sulfite => 3 H2O + Hydrogen_sulfide + 3 Nicotinamide adenine dinucleotide phosphate in the cytosol. SULRi, encoded by cysJ and cysI.

Carbohydrate Metabolism
- (S)-2-Acetolactate + H+ => CO2 + 3-Hydroxybutan-2-one in the cytosol. Acetolactate decarboxylase (EC 4.1.1.5), no gene assigned.